One subsystem of ModelinRefCondition_3mop_c (bgoli/cbmpy-dev), a genome-scale metabolic model of an organism or community that the file does not name: 3 reactions.
The model file names no subsystems; reactions are grouped by the subsystem or pathway that their identifiers have in BiGG, VMH, KEGG or MetaCyc, so a group may be only a fragment of its pathway.

1. phosphoenolpyruvate carboxylase, EC 4.1.1.31
   CO2 + H2O + Phosphoenolpyruvate -> H+ + Phosphate + Oxaloacetate  (cytosol)

2. inorganic diphosphatase, EC 3.6.1.1
   H2O + Diphosphate -> H+ + 2 Phosphate  (cytosol)

3. malic enzyme (NAD), EC 1.1.1.38, 1.1.1.39
   Nicotinamide adenine dinucleotide phosphate + L-Malate -> CO2 + Nicotinamide adenine dinucleotide phosphate - reduced + Pyruvate  (cytosol)

Subsystem: Anaplerotic Reactions